EMBL GEMs Ramlibacter tataouinensis TTB310: Arginine and proline metabolism
Organism: Ramlibacter tataouinensis TTB310
29 reactions and 25 genes.
The model file names no subsystems; reactions are grouped by the subsystem or pathway that their identifiers have in BiGG, VMH, KEGG or MetaCyc, so a group may be only a fragment of its pathway.

- N2-Acetyl-L-ornithine + H2O -> Acetate + Ornithine in the cytosol. Acetylornithine deacetylase (EC 3.5.1.16), encoded by WP_041675044.1.
- Carbamoyl phosphate + Ornithine <-> L-Citrulline + H+ + Phosphate in the cytosol. Ornithine carbamoyltransferase (EC 2.1.3.3), encoded by WP_013902123.1.
- L-Aspartate + ATP + L-Citrulline -> AMP + N(omega)-(L-Arginino)succinate + H+ + Diphosphate in the cytosol. Argininosuccinate synthase (EC 6.3.4.5), encoded by WP_013900378.1.
- N(omega)-(L-Arginino)succinate <-> L-Arginine + Fumarate in the cytosol. Argininosuccinate lyase (EC 4.3.2.1), encoded by WP_013900378.1 or WP_013902211.1.
- L-Arginine + H+ -> Agmatine + CO2 in the cytosol. Arginine decarboxylase (EC 4.1.1.19), encoded by WP_013901274.1.
- Ornithine -> Ammonium + L-Proline in the cytosol. Ornithine cyclodeaminase (EC 4.3.1.12), encoded by WP_013902552.1.
- Flavin adenine dinucleotide oxidized + L-Proline -> 1-Pyrroline-5-carboxylate + Flavin adenine dinucleotide reduced + H+ in the cytosol. Proline dehydrogenase (EC 1.5.99.8), encoded by WP_013899748.1.
- 1-Pyrroline-5-carboxylate + 2 H2O + Nicotinamide adenine dinucleotide -> L-Glutamate + H+ + Nicotinamide adenine dinucleotide - reduced in the cytosol. 1-pyrroline-5-carboxylate dehydrogenase (EC 1.5.1.12), encoded by WP_013899748.1.
- Acetyl-CoA + L-Glutamate -> N-Acetyl-L-glutamate + Coenzyme A + H+ in the cytosol. N-acetylglutamate synthase (EC 2.3.1.1), encoded by WP_013900333.1 or WP_041675340.1.
- N-Acetyl-L-glutamate + ATP -> N-Acetyl-L-glutamyl 5-phosphate + ADP in the cytosol. Acetylglutamate kinase (EC 2.7.2.8), encoded by WP_041676093.1.
- N-Acetyl-L-glutamate 5-semialdehyde + Nicotinamide adenine dinucleotide phosphate + Phosphate <-> N-Acetyl-L-glutamyl 5-phosphate + H+ + Nicotinamide adenine dinucleotide phosphate - reduced in the cytosol. N-acetyl-g-glutamyl-phosphate reductase (EC 1.2.1.38), encoded by WP_013901153.1.
- N2-Acetyl-L-ornithine + 2-Oxoglutarate <-> N-Acetyl-L-glutamate 5-semialdehyde + L-Glutamate in the cytosol. Acetylornithine transaminase (EC 2.6.1.11), encoded by WP_013902122.1.
- N-Acetyl-L-glutamate 5-semialdehyde + H2O -> Acetate + L-Glutamate 5-semialdehyde in the cytosol. N-acetylornithine deacetylase, encoded by WP_041675044.1.
- L-Glutamate 5-semialdehyde -> 1-Pyrroline-5-carboxylate + H+ + H2O in the cytosol. L-glutamate 5-semialdehyde dehydratase (spontaneous), spontaneous (no gene).
- 1-Pyrroline-5-carboxylate + 2 H+ + Nicotinamide adenine dinucleotide phosphate - reduced -> Nicotinamide adenine dinucleotide phosphate + L-Proline in the cytosol. Pyrroline-5-carboxylate reductase (EC 1.5.1.2), encoded by WP_041675752.1.
- ATP + L-Glutamate -> ADP + L-Glutamate 5-phosphate in the cytosol. Glutamate 5-kinase (EC 2.7.2.11), encoded by WP_049871389.1.
- L-Glutamate 5-phosphate + H+ + Nicotinamide adenine dinucleotide phosphate - reduced -> L-Glutamate 5-semialdehyde + Nicotinamide adenine dinucleotide phosphate + Phosphate in the cytosol. Glutamate-5-semialdehyde dehydrogenase (EC 1.2.1.41), encoded by WP_013899534.1.
- L-Glutamate + 2-keto-4-methylthiobutyrate -> 2-Oxoglutarate + L-Methionine in the cytosol. 2-keto-4-methylthiobutyrate transamination (EC 2.6.1.5, 2.6.1.57), encoded by WP_013901156.1 or WP_013902677.1.
- 4-Aminobutanoate + 2-Oxoglutarate -> L-Glutamate + Succinic semialdehyde in the cytosol. 4-aminobutyrate transaminase (EC 2.6.1.19), encoded by WP_013902122.1.
- H2O + Nicotinamide adenine dinucleotide + Succinic semialdehyde -> 2 H+ + Nicotinamide adenine dinucleotide - reduced + Succinate in the cytosol. Succinate-semialdehyde dehydrogenase (NAD) (EC 1.2.1.24), encoded by WP_013899903.1 or WP_013900461.1 or WP_013903099.1.
- H2O + Nicotinamide adenine dinucleotide phosphate + Succinic semialdehyde -> 2 H+ + Nicotinamide adenine dinucleotide phosphate - reduced + Succinate in the cytosol. Succinate-semialdehyde dehydrogenase (NADP) (EC 1.2.1.79), encoded by WP_013900461.1 or WP_013903099.1.
- 2-Oxoglutarate + Putrescine -> 4-Aminobutanal + L-Glutamate in the cytosol. Putrescine Transaminase (EC 2.6.1.82), no gene assigned.
- 4-Aminobutanal + H2O + Nicotinamide adenine dinucleotide -> 4-Aminobutanoate + 2 H+ + Nicotinamide adenine dinucleotide - reduced in the cytosol. Aminobutyraldehyde dehydrogenase (EC 1.2.1.3), encoded by WP_013901639.1.
- H2O + L-Prolinylglycine -> Glycine + L-Proline in the cytosol. Aminopeptidase (pro-gly), encoded by WP_013900357.1 or WP_013901266.1.
- 2 ATP + L-Glutamine + H2O + Bicarbonate -> 2 ADP + Carbamoyl phosphate + L-Glutamate + 2 H+ + Phosphate in the cytosol. Carbamoyl-phosphate synthase (glutamine-hydrolysing) (EC 6.3.5.5), encoded by WP_013901082.1 or WP_041675236.1 or (WP_013901082.1 and WP_041675236.1).
- 5-Methylthio-D-ribose + ATP -> ADP + H+ + 5-Methylthio-5-deoxy-D-ribose 1-phosphate in the cytosol. 5-methylthioribose kinase (EC 2.7.1.100), no gene assigned.
- 5-Methylthio-5-deoxy-D-ribose 1-phosphate <-> 5-Methylthio-5-deoxy-D-ribulose 1-phosphate in the cytosol. 5-methylthioribose-1-phosphate isomerase (EC 5.3.1.23), no gene assigned.
- 5-Methylthio-5-deoxy-D-ribulose 1-phosphate -> H2O + 2,3-diketo-5-methylthio-1-phosphopentane in the cytosol. 5-Methylthio-5-deoxy-D-ribulose 1-phosphate dehydratase (EC 4.2.1.109), no gene assigned.
- 3 H2O + 2,3-diketo-5-methylthio-1-phosphopentane -> Formate + 6 H+ + Phosphate + 2-keto-4-methylthiobutyrate in the cytosol. 2 3 diketo 5 methylthio 1 phosphopentane degradation reaction, no gene assigned.

Genes: WP_013902122.1, WP_013901639.1, WP_041676093.1, WP_013900333.1, WP_041675340.1, WP_041675044.1, WP_013901153.1, WP_013900357.1, WP_013901266.1, WP_013901274.1, WP_013900378.1, WP_013902211.1, WP_013901082.1, WP_041675236.1, WP_013899534.1, WP_049871389.1, WP_013902123.1, WP_013902552.1, WP_013899748.1, WP_041675752.1, WP_013899903.1, WP_013900461.1, WP_013903099.1, WP_013901156.1, WP_013902677.1